One subsystem of Path2Models BMID000000140785, a genome-scale metabolic model of Methylotenera mobilis (strain JLW8 / ATCC BAA-1282 / DSM 17540): 8 reactions and 13 genes.
The model assigns no subsystems; reactions are grouped by the KEGG pathway of their KEGG reaction, so a group may be only a fragment of its pathway. Arrows are two-way because the pipeline did not curate directions.

1. Hydrogen selenide:NADP+ oxidoreductase, EC 1.8.1.2, 1.8.1.9
   2 H(+) + 3 H2O + 3 NADP(+) + hydrogen selenide ⇌ 5 H(+) + selenous acid + 3 NADPH  (intracellular)
   Genes: Mmol_1437

2. R09367
   H(+) + selenous acid + 4 glutathione ⇌ glutathione disulfide(2-) + 3 H2O + selenodiglutathione(2-)  (intracellular)

3. L-selenocysteine selenide-lyase (L-alanine-forming), EC 4.4.1.16
   H(+) + L-alanine zwitterion + an oxidized electron acceptor + hydrogen selenide ⇌ AH2 + L-selenocysteine zwitterion  (intracellular)
   Genes: Mmol_0800 or Mmol_1126 or MetaCyc_GHCF_828_MONOMER or MetaCyc_GHCF_1160_MONOMER

4. ATP:selenate adenylyltransferase, EC 2.7.7.4
   2 H(+) + selenic acid + ATP ⇌ 2 H(+) + diphosphate(3-) + adenosine 5'-phosphoselenate  (intracellular)
   Genes: Mmol_1002 or Mmol_1003 or MetaCyc_GHCF_1032_MONOMER or MetaCyc_GHCF_1033_MONOMER

5. Selenomethionine:tRNAMet ligase (AMP-forming), EC 6.1.1.10
   diphosphate(3-) + AMP + Sem-tRNA(Met) ⇌ L-selenomethionine + ATP + tRNA(Met)  (intracellular)
   Genes: Mmol_1524

6. 5-methyltetrahydropteroyltri-L-glutamate:L-selenohomocysteine Se-methyltransferase, EC 2.1.1.13, 2.1.1.14
   5 H(+) + L-selenomethionine + tetrahydropteroyltri-L-glutamate(4-) ⇌ 5 H(+) + selenohomocysteine + 5-methyltetrahydropteroyltri-L-glutamate(4-)  (intracellular)
   Genes: Mmol_0966 or Mmol_2286 or MetaCyc_GHCF_996_MONOMER

7. Se-methyl-L-selenocysteine methaneselenol-lyase (deaminating; pyruvate-forming), EC 4.4.1.16
   H2O + Se-methyl-L-selenocysteine zwitterion ⇌ NH4(+) + pyruvate + methylselenol  (intracellular)
   Genes: Mmol_0800 or Mmol_1126

8. methaneselenol:NADP+ oxidoreductase, EC 1.8.1.9
   2 H2O + 2 NADP(+) + methylselenol ⇌ 2 H(+) + Methylselenic acid + 2 NADPH  (intracellular)
   Genes: Mmol_1437

Genes: Mmol_1437, Mmol_1524, Mmol_0800, Mmol_1126, MetaCyc_GHCF_828_MONOMER, MetaCyc_GHCF_1160_MONOMER, Mmol_1002, Mmol_1003, MetaCyc_GHCF_1032_MONOMER, MetaCyc_GHCF_1033_MONOMER, Mmol_0966, Mmol_2286, MetaCyc_GHCF_996_MONOMER

Subsystem: Selenocompound metabolism